One subsystem of 378_genome (pavan-kumar-s/community_modelling), a genome-scale metabolic model of an organism or community that the file does not name: 8 reactions and 3 genes.

reaction | equation | compartment | EC | gene rule | PMID
N-Carbamoyl-beta-alanine amidohydrolase | 2 H+ + H2O + 3-Ureidopropanoate => CO2 + NH3 + beta-Alanine | cytosol | 3.5.1.6 | NODE_1_966578_965712 | -
5,6-Dihydrouracil:NADP+ oxidoreductase | NADP + Hydrouracil <=> H+ + NADPH + Uracil | cytosol | 1.3.1.2 | NODE_1_958837_959991 and NODE_4_195276_193855 | -
5,6-Dihydrothymine:NADP+ oxidoreductase | NADP + Dihydrothymine <=> H+ + NADPH + Thymine | cytosol | 1.3.1.2 | NODE_1_958837_959991 and NODE_4_195276_193855 | -
3-Ureidoisobutyrate amidohydrolase | 2 H+ + H2O + 3-Ureidoisobutyrate => CO2 + NH3 + 3-Aminoisobutanoate | cytosol | 3.5.1.6 | NODE_1_966578_965712 | -
5,6-dihydro-5-fluorouracil:NADP+ 5-oxidoreductase | H+ + NADPH + 5-FU <=> NADP + 5-Fluorodihydrouracil | cytosol | 1.3.1.2 | NODE_1_958837_959991 and NODE_4_195276_193855 | -
alpha-fluoro-beta-ureidopropionic acid amidohydrolase | 2 H+ + H2O + 2-Fluoro-3-ureidopropionic acid => CO2 + NH3 + alpha-Fluoro-beta-alanine | cytosol | 3.5.1.6 | NODE_1_966578_965712 | -
3-Ureidoisobutyrate amidohydrolase | 2 H+ + H2O + 3-Ureidoisobutyrate => CO2 + NH3 + D-3-Amino-isobutanoate | cytosol | 3.5.1.6 | NODE_1_966578_965712 | -
3-Ureidoisobutyrate amidohydrolase | 2 H+ + H2O + 3-Ureidoisobutyrate => CO2 + NH3 + L-3-Amino-isobutyrate | cytosol | 3.5.1.6 | NODE_1_966578_965712 | -

Subsystem: thymine degradation